One subsystem of AGORA2 Pseudomonas putida TRO1, a genome-scale metabolic model of Pseudomonas putida TRO1, version 2.01: 3 reactions and 10 genes.
Reactions are grouped by the subsystem they have in other AGORA2 strains.

1. Superoxide Dismutase, EC 1.15.1.1
   2 H+ + 2 superoxide => Hydrogen peroxide + O2  (cytoplasm)
   Genes: C206_RS02570 or C206_RS02415

2. hydrogen peroxide reductase (thioredoxin), EC 1.11.1.7
   Hydrogen peroxide + Reduced thioredoxin => 2 H2O + Oxidized thioredoxin  (cytoplasm)
   Genes: C206_RS10945 or C206_RS08080 or C206_RS16905 or C206_RS11325

3. Hydrogen-Peroxide:Hydrogen-Peroxide Oxidoreductase Ec:1.11.1.6
   2 Hydrogen peroxide => 2 H2O + O2  (cytoplasm)
   Genes: C206_RS21660 or C206_RS25085 or C206_RS05865 or C206_RS27495

Subsystem: ROS detoxification